Organism: Saccharomyces cerevisiae S288C
Source: YMDB

Reactions of these enzymes among the pathway's metabolites:
1. CDP-DG(16:0/16:0) + Glycerol 3-phosphate => PGP(16:0/16:0) + hydron + Cytidine monophosphate; enzyme: CDP-diacylglycerol--glycerol-3-phosphate 3-phosphatidyltransferase (PGS1)
2. PGP(16:0/16:0) + water => phosphate + PG(16:0/16:0); enzyme: Phosphatidylglycerophosphatase GEP4, mitochondrial (GEP4)
3. PG(16:0/16:0) + CDP-DG(16:0/16:0) => Cytidine monophosphate + Hydrogen Ion + CL(14:1(11Z)/14:1(9Z)/20:1(11Z)/22:1(11Z)); enzyme: Cardiolipin synthase (CRD1)
4. CL(14:1(11Z)/14:1(9Z)/20:1(11Z)/22:1(11Z)) => 1-MLCL(0:0/16:0/16:0/16:0); enzyme: Cld1p (N1P9W4)
5. PA(14:1(11Z)/14:1(9Z)) + Hydrogen Ion + Cytidine triphosphate => Pyrophosphate + CDP-DG(14:1(11Z)/14:1(9Z)); enzyme: Phosphatidate cytidylyltransferase (CDS1), Phosphatidate cytidylyltransferase, mitochondrial (TAM41)
6. CDP-DG(14:1(11Z)/14:1(9Z)) + Glycerol 3-phosphate => PGP(16:0/16:0) + Hydrogen Ion + Cytidine monophosphate; enzyme: CDP-diacylglycerol--glycerol-3-phosphate 3-phosphatidyltransferase (PGS1)
7. 2-MLCL(16:0/16:0/16:0/0:0) => CL(14:1(11Z)/14:1(9Z)/20:1(11Z)/22:1(11Z)); enzyme: Taz1p (N1NWI7)

Proteins:
Probable 1-acyl-sn-glycerol-3-phosphate acyltransferase (SLC1, YDL052C, P33333); Glycerol-3-phosphate O-acyltransferase 1 (GPT1, YBL011W, P32784); Glycerol-3-phosphate O-acyltransferase 2 (GPT2, YKR067W, P36148); Lysophospholipid acyltransferase (ALE1, YOR175C, Q08548); CDP-diacylglycerol--glycerol-3-phosphate 3-phosphatidyltransferase (PGS1, YCL004W, P25578); Phosphatidate cytidylyltransferase (CDS1, YBR029C, P38221); Cardiolipin synthase (CRD1, YDL142C, Q07560); Lipase 5 (TGL5, YOR081C, Q12043); Lipase 4 (TGL4, YKR089C, P36165); Phosphatidylglycerophosphatase GEP4, mitochondrial (GEP4, YHR100C, P38812); Taz1p (N1NWI7); Cld1p (N1P9W4); Mitochondrial distribution and morphology protein 35 (MDM35, YKL053C-A, O60200); Mitochondrial distribution and morphology protein 10 (MDM10, YAL010C, P18409); Maintenance of mitochondrial morphology protein 1 (MMM1, YLL006W, P41800); Mitochondrial distribution and morphology protein 34 (MDM34, YGL219C, P53083); Phosphatidate cytidylyltransferase, mitochondrial (TAM41, YGR046W, P53230); Protein UPS1, mitochondrial (UPS1, YLR193C, Q05776); Lysophosphatidic acid:oleoyl-CoA acyltransferase 1 (LOA1, YPR139C, Q06508); Mitochondrial distribution and morphology protein 12 (MDM12, YOL009C, Q92328)

Metabolites:
Coenzyme A; Glycerol 3-phosphate; Pyrophosphate; LPA(16:0/0:0); Cytidine triphosphate; Palmityl-CoA; Dihydroxyacetone phosphate; Cytidine monophosphate; NADPH; NADP; hexadec-2-enoyl-CoA; palmitoyl-CoA; hydron; water; phosphate; PA(16:0/16:1(9Z)); CL(14:1(11Z)/14:1(9Z)/20:1(11Z)/22:1(11Z)); 1-MLCL(0:0/16:0/16:0/16:0); 2-MLCL(16:0/16:0/16:0/0:0); CDP-DG(14:1(11Z)/14:1(9Z)); CDP-DG(16:0/16:0); PA(14:1(11Z)/14:1(9Z)); PGP(16:0/16:0); PG(16:0/16:0); Glycerone phosphate

Pathway: Cardiolipin Biosynthesis CL(14:1(11Z)/14:1(9Z)/20:1(11Z)/22:1(11Z)) (PW009672)